Porphyrin and chlorophyll metabolism in Saccharomyces cerevisiae S288C
Subsystem of The Consensus Genome-Scale Metabolic Model of Yeast (hongzhonglu/digital_cell_course), a genome-scale metabolic model of Saccharomyces cerevisiae S288C. It holds 11 reactions and 14 genes.

- H+ + L-glycine + succinyl-CoA → 5-aminolevulinate + CO2 + CoA in the mitochondrion. 5-aminolevulinate synthase (EC 2.3.1.37), encoded by HEM1. KEGG R00830; MetaNetX MNXR95695.
- 2 5-aminolevulinate → H+ + 2 H2O + porphobilinogen in the cytoplasm. porphobilinogen synthase (EC 4.2.1.24), encoded by HEM2. KEGG R00036; MetaNetX MNXR103095.
- H2O + 4 porphobilinogen → 4 ammonium + preuroporphyrinogen in the cytoplasm. hydroxymethylbilane synthase (EC 2.5.1.61), encoded by HEM3. KEGG R00084; MetaNetX MNXR100658.
- preuroporphyrinogen → H2O + uroporphyrinogen III in the cytoplasm. uroporphyrinogen-III synthase (EC 4.2.1.75), encoded by HEM4. KEGG R03165; MetaNetX MNXR105139.
- 4 H+ + uroporphyrinogen III → 4 CO2 + coproporphyrinogen III in the cytoplasm. uroporphyrinogen decarboxylase (uroporphyrinogen III) (EC 4.1.1.37), encoded by HEM12. KEGG R03197; MetaNetX MNXR105140.
- coproporphyrinogen III + 2 H+ + oxygen → 2 CO2 + 2 H2O + protoporphyrinogen in the cytoplasm. coproporphyrinogen oxidase (O2 required) (EC 1.3.3.3), encoded by HEM13. KEGG R03220; MetaNetX MNXR96880.
- 3 oxygen + 2 protoporphyrinogen → 6 H2O + 2 protoporphyrin in the mitochondrion. protoporphyrinogen oxidase (EC 1.3.3.4), encoded by HEM14. KEGG R03222; MetaNetX MNXR103132.
- iron(2+) + protoporphyrin → ferroheme b + 2 H+ in the mitochondrion. ferrochelatase (EC 4.99.1.1), encoded by HEM15. KEGG R00310; MetaNetX MNXR99471.
- farnesyl diphosphate + ferroheme b + H2O → diphosphate + heme o in the mitochondrion. Heme O synthase (EC 2.5.1.-), encoded by COX10. PMID 11788607. KEGG R07411; MetaNetX MNXR100596.
- heme o + NADH + oxygen → H2O + heme a + NAD in the mitochondrion. heme O monooxygenase (EC 1.18.1.6), encoded by COX15 or (ARH1 and YAH1). PMID 11788607. MetaNetX MNXR100595.
- Cytochrome c ⇌ ferroheme b + Apocytochrome c in the mitochondrion. Cytochrome c apocytochrome-c-lyase (EC 4.4.1.17, 4.4.1.-), encoded by CYC3 or CYT2. KEGG R02480; MetaNetX MNXR138510. added after new annotation (PR #142) | MetaNetX ID curated (PR #220)